Methane metabolism in Neisseria lactamica
Subsystem of 486.156 (emmamglass/ProbioticsAndWomensHealth), a genome-scale metabolic model of Neisseria lactamica. It holds 7 reactions and 9 genes.
The model file names no subsystems; reactions are grouped by the subsystem or pathway that their identifiers have in BiGG, VMH, KEGG or MetaCyc, so a group may be only a fragment of its pathway.
The model names genes by KEGG entries, such as nla:NLA_11390. These are probably homologs, not this organism's own genes.

1. RXN-2962, EC 1.-.-.-, 1.1.1.284
   S-(Hydroxymethyl)glutathione + NAD ⇌ S-Formylglutathione + NADH + H+  (cytosol)
   Genes: nla:NLA_11390

2. S-FORMYLGLUTATHIONE-HYDROLASE-RXN, EC 3.1.2.12
   H2O + S-Formylglutathione ⇌ GSH + Formate + H+  (cytosol)
   Genes: nla:NLA_11400

3. Formate dehydrogenase (NADP+), EC 1.17.1.10, 1.2.1.43
   NADP + Formate → NADPH + CO2  (cytosol)
   Genes: geb:GM18_3695

4. rxn07849, EC 1.2.99.5
   Formylmethanofuran + H2O ⇌ Methanofuran + Formate  (cytosol)
   Genes: has:Halsa_2209 or mhaz:BHR79_08810

5. 5,10-methylenetetrahydromethanopterin:glycine hydroxymethyltransferase, EC 2.1.2.-, 2.1.2.1
   H4MPT + L-Serine ⇌ 5,10-Methylenetetrahydromethanopterin + H2O + Glycine  (cytosol)
   Genes: nla:NLA_9410 or fnc:HMPREF0946_01282

6. Fructose-Bisphosphate Aldolase, Putative, EC 4.1.2.13
   Glycerone-phosphate + Glyceraldehyde3-phosphate ⇌ D-fructose-1,6-bisphosphate  (cytosol)
   Genes: nla:NLA_18140

7. Fructose-1,6-Bisphosphatase, Putative / D-Fructose-1,6-Bisphosphate 1-Phosphohydrolase, Putative / Fbpase, Putative, EC 3.1.3.11
   H2O + D-fructose-1,6-bisphosphate ⇌ Phosphate + D-fructose-6-phosphate  (cytosol)
   Genes: nla:NLA_9450